585531.7 (emmamglass/ProbioticsAndWomensHealth): Terpenoid backbone biosynthesis
Organism: Aeromicrobium marinum DSM 15272
12 reactions and 10 genes.
The model file names no subsystems; reactions are grouped by the subsystem or pathway that their identifiers have in BiGG, VMH, KEGG or MetaCyc, so a group may be only a fragment of its pathway.
Identifiers like aef:GEV26_11540 are KEGG genes, often of other species, which seem to stand in for this genome's matching genes.

1. 1-Deoxy-D-xylulose-5-phosphate isomeroreductase (rxn19646_c), EC 1.1.1.267
   2-C-methyl-D-erythritol4-phosphate + NADP <-> 1-deoxy-D-xylulose5-phosphate + NADPH + H+  (cytosol)
   Genes: aef:GEV26_11540

2. (E)-4-hydroxy-3-methylbut-2-en-1-yl-diphosphate:oxidized ferredoxin (rxn32619_c), EC 1.17.7.1
   2-C-methyl-D-erythritol2-4-cyclodiphosphate + 2 Reducedferredoxin + 2 H+ <-> 1-Hydroxy-2-methyl-2-butenyl 4-diphosphate + 2 Oxidizedferredoxin + H2O  (cytosol)
   Genes: aez:C3E78_11465

3. (E)-4-hydroxy-3-methylbut-2-en-1-yl diphosphate reductase (rxn26481_c), EC 1.17.1.2
   NADH + H+ + 1-Hydroxy-2-methyl-2-butenyl 4-diphosphate -> DMAPP + H2O + NAD  (cytosol)
   Genes: aeb:C6I20_11635 or mtho:MOTHE_c13140

4. (2E,6E)-farnesyl diphosphate synthetase (rxn38135_c), EC 2.5.1.1
   Isopentenyldiphosphate + DMAPP -> PPi + H+ + Geranyldiphosphate  (cytosol)
   Genes: aeb:C6I20_05620

5. Z-farnesyl diphosphate synthase (rxn14126_c), EC 2.5.1.68
   Geranyldiphosphate + Isopentenyldiphosphate -> (2Z,6E)-Farnesyl diphosphate + PPi + H+  (cytosol)
   Genes: aef:GEV26_13320

6. (2E,6E)-farnesyl diphosphate synthase (rxn38104_c), EC 2.5.1.10
   Isopentenyldiphosphate + Geranyldiphosphate -> PPi + H+ + Farnesyldiphosphate  (cytosol)
   Genes: aeb:C6I20_05620

7. Heppp Synthase (rxn29019_c), EC 2.5.1.30
   Farnesyldiphosphate + 4 Isopentenyldiphosphate -> all-trans-Heptaprenyl diphosphate + 4 PPi + 4 H+  (cytosol)
   Genes: aez:C3E78_15525

8. Trans,Trans-Farnesyl-Diphosphate:Isopentenyl-Diphosphate Farnesyltranstransferase (rxn38099_c), EC 2.5.1.29
   Isopentenyldiphosphate + Farnesyldiphosphate -> PPi + H+ + Geranylgeranyl diphosphate  (cytosol)
   Genes: aeb:C6I20_05620

9. (E)-4-hydroxy-3-methylbut-2-en-1-yl diphosphate reductase (rxn19956_c), EC 1.17.1.2
   NADPH + H+ + 1-Hydroxy-2-methyl-2-butenyl 4-diphosphate -> H2O + NADP + Isopentenyldiphosphate  (cytosol)
   Genes: aeb:C6I20_11635 or mtho:MOTHE_c13140

10. Di-Trans,Poly-Cis-Decaprenyl-Diphosphate:Isopentenyl-Diphosphate (rxn32376_c), EC 2.5.1.31
   7 Isopentenyldiphosphate + trans,trans,cis-Geranylgeranyl diphosphate -> Bactoprenyl diphosphate + 7 PPi + 7 H+  (cytosol)
   Genes: aef:GEV26_05780

11. 2-C-methyl-D-erythritol 2,4-cyclodiphosphate synthase (rxn28646_c), EC 4.6.1.12
   CMP + 2-C-methyl-D-erythritol2-4-cyclodiphosphate -> 2-phospho-4--cytidine5-diphospho-2-C-methyl-D-erythritol  (cytosol)
   Genes: nca:Noca_4024

12. Cdp-Me Kinase (rxn27525_c), EC 2.7.1.148
   4--cytidine5-diphospho-2-C-methyl-D-erythritol + ATP <-> ADP + H+ + 2-phospho-4--cytidine5-diphospho-2-C-methyl-D-erythritol  (cytosol)
   Genes: aeb:C6I20_12175